sone (cdanielmachado/carveme): Nucleotide Salvage Pathway
Organism: Shewanella oneidensis MR-1
132 reactions and 78 genes.
The model file names no subsystems; reactions are grouped by the subsystem or pathway that their identifiers have in BiGG, VMH, KEGG or MetaCyc, so a group may be only a fragment of its pathway.

1. 2',3'-cyclic-nucleotide phosphodiesterase (UMP) (periplasm), EC 3.1.4.16
   2',3'-Cyclic UMP + H2O => 3'-UMP + H+  (periplasm)
   Genes: SO3565

2. 3'-nucleotidase (UMP) (periplasm), EC 3.1.3.6
   3'-UMP + H2O => Phosphate + Uridine  (periplasm)
   Genes: SO3565

3. 2',3'-cyclic-nucleotide phosphodiesterase (CMP) (periplasm), EC 3.1.4.16
   2',3'-Cyclic CMP + H2O => 3'-cmp + H+  (periplasm)
   Genes: SO3565

4. 3'-nucleotidase (CMP) (periplasm), EC 3.1.3.6
   3'-cmp + H2O => Cytidine + Phosphate  (periplasm)
   Genes: SO3565

5. 2',3'-cyclic-nucleotide phosphodiesterase (AMP) (periplasm), EC 3.1.4.16
   2',3'-Cyclic AMP + H2O => 3'-AMP + H+  (periplasm)
   Genes: SO3565

6. 3'-nucleotidase (AMP) (periplasm), EC 3.1.3.6
   3'-AMP + H2O => Adenosine + Phosphate  (periplasm)
   Genes: SO3565

7. 2',3'-cyclic-nucleotide phosphodiesterase (GMP) (periplasm), EC 3.1.4.16
   2',3'-Cyclic GMP + H2O => 3'-GMP + H+  (periplasm)
   Genes: SO3565

8. 3'-nucleotidase (GMP) (periplasm), EC 3.1.3.6
   3'-GMP + H2O => Guanosine + Phosphate  (periplasm)
   Genes: SO3565

9. Adenylate kinase, EC 2.7.4.3
   AMP + ATP <=> 2 ADP  (cytosol)
   Genes: SO2018

10. Adentylate kinase (GTP), EC 2.7.4.4
   AMP + GTP <=> ADP + GDP  (cytosol)
   Genes: SO2018

11. Adenylate cyclase, EC 4.6.1.1
   ATP => CAMP + Diphosphate  (cytosol)
   Genes: SO3778 or SO4312 or SO4466

12. 3',5'-cyclic-nucleotide phosphodiesterase, EC 3.1.4.53
   CAMP + H2O => AMP + H+  (cytosol)
   Genes: SO2507 or SO3660

13. ADPribose diphosphatase, EC 3.6.1.13
   ADPribose + H2O => AMP + 2 H+ + Alpha-D-Ribose 5-phosphate  (cytosol)
   Genes: SO0190 or SO0464 or SO1979 or SO2448 or SO3903

14. Ap4A synthetase, EC 2.7.7
   2 ATP + H+ => P1,P4-Bis(5'-adenosyl) tetraphosphate + Diphosphate  (cytosol)
   Genes: SO0992

15. Ap4A hydrolase, EC 3.6.1.41
   P1,P4-Bis(5'-adenosyl) tetraphosphate + H2O => 2 ADP + 2 H+  (cytosol)
   Genes: SO3641

16. ATP amine hydrolysis (spontaneous), EC 3.5.4.18
   ATP + H+ + H2O => ITP + Ammonium  (cytosol)
   Genes: none (spontaneous)

17. Adentylate kinase (ITP)
   AMP + ITP <=> ADP + IDP  (cytosol)
   Genes: SO2018

18. Nucleoside-triphosphatase (ITP), EC 3.6.1.5
   H2O + ITP => H+ + IDP + Phosphate  (cytosol)
   Genes: SO0591 or SO0917

19. Nucleoside triphosphate pyrophosphorylase (itp), EC 3.6.1.8
   H2O + ITP => H+ + IMP + Diphosphate  (cytosol)
   Genes: SO3358

20. 5'-nucleotidase (IMP), EC 3.1.3.5
   H2O + IMP => Inosine + Phosphate  (cytosol)
   Genes: SO2001 or SO3435

21. Insosine kinase, EC 2.7.1.73
   ATP + Inosine => ADP + H+ + IMP  (cytosol)
   Genes: SO2020

22. Purine-nucleoside phosphorylase (Inosine), EC 2.4.2.15
   Inosine + Phosphate <=> Hypoxanthine + Alpha-D-Ribose 1-phosphate  (cytosol)
   Genes: SO1221

23. Hypoxanthine dehydrogenase, EC 1.17.1.4
   H2O + Hypoxanthine + Nicotinamide adenine dinucleotide => H+ + Nicotinamide adenine dinucleotide - reduced + Xanthine  (cytosol)
   Genes: SO3048 or SO3049 or SO3051 or (SO3048 and SO3049)

24. Purine-nucleoside phosphorylase (Xanthosine), EC 2.4.2.1
   Phosphate + Xanthosine <=> Alpha-D-Ribose 1-phosphate + Xanthine  (cytosol)
   Genes: SO1221

25. Purine-nucleoside phosphorylase (Adenosine), EC 2.4.2.1
   Adenosine + Phosphate <=> Adenine + Alpha-D-Ribose 1-phosphate  (cytosol)
   Genes: SO1221

26. Adenine phosphoribosyltransferase, EC 2.4.2.8
   Adenine + 5-Phospho-alpha-D-ribose 1-diphosphate => AMP + Diphosphate  (cytosol)
   Genes: SO2012

27. Purine-nucleoside phosphorylase (Deoxyadenosine), EC 2.4.2.1
   Deoxyadenosine + Phosphate <=> 2-Deoxy-D-ribose 1-phosphate + Adenine  (cytosol)
   Genes: SO1221

28. Deoxyuridine phosphorylase, EC 2.4.2.4
   Deoxyuridine + Phosphate <=> 2-Deoxy-D-ribose 1-phosphate + Uracil  (cytosol)
   Genes: SO1218 or SO1221

29. Purine-nucleoside phosphorylase (Deoxyguanosine), EC 2.4.2.4
   Deoxyguanosine + Phosphate <=> 2-Deoxy-D-ribose 1-phosphate + Guanine  (cytosol)
   Genes: SO1221

30. Purine-nucleoside phosphorylase (Deoxyinosine), EC 2.4.2.4
   Deoxyinosine + Phosphate <=> 2-Deoxy-D-ribose 1-phosphate + Hypoxanthine  (cytosol)
   Genes: SO1221

31. Thymidine phosphorylase, EC 2.4.2.4
   Phosphate + Thymidine <=> 2-Deoxy-D-ribose 1-phosphate + Thymine  (cytosol)
   Genes: SO1218

32. Hypoxanthine phosphoribosyltransferase (Hypoxanthine), EC 2.4.2.8
   Hypoxanthine + 5-Phospho-alpha-D-ribose 1-diphosphate => IMP + Diphosphate  (cytosol)
   Genes: SO0807 or SO3803

33. Guanine phosphoribosyltransferase, EC 2.4.2.8
   Guanine + 5-Phospho-alpha-D-ribose 1-diphosphate => GMP + Diphosphate  (cytosol)
   Genes: SO0807 or SO3803

34. Guanylate kinase (GMP:ATP), EC 2.7.4.8
   ATP + GMP <=> ADP + GDP  (cytosol)
   Genes: SO0361

35. 5'-nucleotidase (GMP), EC 3.1.3.5
   GMP + H2O => Guanosine + Phosphate  (cytosol)
   Genes: SO2001 or SO3317 or SO3435

36. Guanosine kinase, EC 2.7.1.73
   ATP + Guanosine => ADP + GMP + H+  (cytosol)
   Genes: SO2020

37. Purine-nucleoside phosphorylase (Guanosine), EC 2.4.2.15
   Guanosine + Phosphate <=> Guanine + Alpha-D-Ribose 1-phosphate  (cytosol)
   Genes: SO1221

38. Pyrimidine-nucleoside phosphorylase (uracil), EC 2.4.2.3
   Phosphate + Uridine <=> Alpha-D-Ribose 1-phosphate + Uracil  (cytosol)
   Genes: SO4133

39. Uracil phosphoribosyltransferase, EC 2.4.2.9
   5-Phospho-alpha-D-ribose 1-diphosphate + Uracil => Diphosphate + UMP  (cytosol)
   Genes: SO2759

40. 5'-nucleotidase (UMP), EC 3.1.3.5
   H2O + UMP => Phosphate + Uridine  (cytosol)
   Genes: SO0372 or SO2001 or SO3317 or SO3435

41. Uridine kinase (GTP:Uridine), EC 2.7.1.48
   GTP + Uridine => GDP + H+ + UMP  (cytosol)
   Genes: SO2617

42. UMP kinase, EC 2.7.4.4
   ATP + UMP <=> ADP + UDP  (cytosol)
   Genes: SO1631 or SO2403

43. Xanthine dehydrogenase, EC 1.17.1.4
   H2O + Nicotinamide adenine dinucleotide + Xanthine => H+ + Nicotinamide adenine dinucleotide - reduced + Urate  (cytosol)
   Genes: SO3048 or SO3049 or SO3051 or (SO3048 and SO3049)

44. Xanthine phosphoribosyltransferase, EC 2.4.2.8
   5-Phospho-alpha-D-ribose 1-diphosphate + Xanthine => Diphosphate + Xanthosine 5'-phosphate  (cytosol)
   Genes: SO0807

45. 5'-nucleotidase (XMP), EC 3.1.3.5
   H2O + Xanthosine 5'-phosphate => Phosphate + Xanthosine  (cytosol)
   Genes: SO2001 or SO3317 or SO3435

46. Cytosine deaminase, EC 3.5.4.1
   Cytosine + H+ + H2O => Ammonium + Uracil  (cytosol)
   Genes: SO1397

47. Cytidylate kinase (CMP), EC 2.7.4.25
   ATP + CMP <=> ADP + CDP  (cytosol)
   Genes: SO2403

48. Nucleoside-diphosphate kinase (ATP:CDP), EC 2.7.4.6
   ATP + CDP <=> ADP + CTP  (cytosol)
   Genes: SO2018 or SO2274

49. Nucleoside-triphosphatase (CTP), EC 3.6.1.5
   CTP + H2O => CDP + H+ + Phosphate  (cytosol)
   Genes: SO0591

50. Ribonucleoside-diphosphate reductase (CDP), EC 1.17.4.1
   CDP + Reduced thioredoxin => DCDP + H2O + Oxidized thioredoxin  (cytosol)
   Genes: SO0406 or (SO2415 and SO2416) or (SO0406 and SO2415 and SO2416) or (SO0452 and SO2415 and SO2416)

51. Cytidylate kinase (dCMP), EC 2.7.4.25
   ATP + DCMP <=> ADP + DCDP  (cytosol)
   Genes: SO2403

52. Nucleoside-diphosphate kinase (ATP:dCDP), EC 2.7.4.6
   ATP + DCDP <=> ADP + DCTP  (cytosol)
   Genes: SO2018 or SO2274

53. DCTP deaminase, EC 3.5.4.13
   DCTP + H+ + H2O => DUTP + Ammonium  (cytosol)
   Genes: SO2616

54. DUTP diphosphatase, EC 3.6.1.23
   DUTP + H2O => DUMP + H+ + Diphosphate  (cytosol)
   Genes: SO4250

55. 5'-nucleotidase (dUMP), EC 3.1.3.89
   DUMP + H2O => Deoxyuridine + Phosphate  (cytosol)
   Genes: SO0372 or SO2001 or SO2484 or SO3317 or SO3435

56. Deoxyuridine kinase (ATP:Deoxyuridine), EC 2.7.1.21
   ATP + Deoxyuridine => ADP + DUMP + H+  (cytosol)
   Genes: SO3140

57. Thymidylate synthase, EC 2.1.1.45
   DUMP + 5,10-Methylenetetrahydrofolate => 7,8-Dihydrofolate + DTMP  (cytosol)
   Genes: SO1335 or SO2419

58. DTMP kinase, EC 2.7.4.9
   ATP + DTMP <=> ADP + DTDP  (cytosol)
   Genes: SO2613

59. Nucleoside-diphosphate kinase (ATP:dTDP), EC 2.7.4.6
   ATP + DTDP <=> ADP + DTTP  (cytosol)
   Genes: SO2018 or SO2274

60. Nucleoside triphosphate pyrophosphorylase (dttp), EC 3.6.1.19
   DTTP + H2O => DTMP + H+ + Diphosphate  (cytosol)
   Genes: SO3442

61. 5'-nucleotidase (dTMP), EC 3.1.3.89
   DTMP + H2O => Phosphate + Thymidine  (cytosol)
   Genes: SO0372 or SO2001 or SO2484 or SO3317 or SO3435

62. Thymidine kinase (ATP:thymidine), EC 2.7.1.21
   ATP + Thymidine => ADP + DTMP + H+  (cytosol)
   Genes: SO3140

63. Uridylate kinase (dUMP), EC 2.7.4.9
   ATP + DUMP <=> ADP + DUDP  (cytosol)
   Genes: SO1631

64. Nucleoside-diphosphate kinase (ATP:dUDP), EC 2.7.4.6
   ATP + DUDP <=> ADP + DUTP  (cytosol)
   Genes: SO2018 or SO2274

65. Nucleoside triphosphate pyrophosphorylase (dctp), EC 3.6.1.65
   DCTP + H2O => DCMP + H+ + Diphosphate  (cytosol)
   Genes: SO3442

66. 5'-nucleotidase (dCMP), EC 3.1.3.89
   DCMP + H2O => Deoxycytidine + Phosphate  (cytosol)
   Genes: SO2001 or SO2484 or SO3317 or SO3435

67. Deoxycytidine deaminase, EC 3.5.4.5
   Deoxycytidine + H+ + H2O => Deoxyuridine + Ammonium  (cytosol)
   Genes: SO2791

68. Ribonucleoside-diphosphate reductase (CDP) (glutaredoxin)
   CDP + Glutaredoxin (reduced) => DCDP + Glutaredoxin (oxidized) + H2O  (cytosol)
   Genes: SO2745 or SO2880

69. Nucleoside triphosphate pyrophosphorylase (ctp), EC 3.6.1.8
   CTP + H2O => CMP + H+ + Diphosphate  (cytosol)
   Genes: SO3442

70. Ribonucleoside triphosphate reductase  CTP, EC 1.17.4.2
   CTP + Reduced thioredoxin => DCTP + H2O + Oxidized thioredoxin  (cytosol)
   Genes: SO2834

71. Ribonucleoside-triphosphate reductase (CTP) (flavodoxin)
   CTP + Flavodoxin (reduced) - obsolete => DCTP + H2O + Flavodoxin (oxidized) - obsolete  (cytosol)
   Genes: SO2834 or (SO0747 and SO2834) or (SO2330 and SO2834) or (SO2833 and SO2834) or (SO0747 and SO2330 and SO2834) or (SO0747 and SO2833 and SO2834) or (SO2330 and SO2833 and SO2834) or (SO0747 and SO2330 and SO2833 and SO2834)

72. Ribonucleoside-triphosphate reductase (CTP) (flavodoxin)
   CTP + 2 Flavodoxin reduced + 2 H+ => DCTP + 2 Flavodoxin semi oxidized + H2O  (cytosol)
   Genes: SO2834 or (SO2330 and SO2834) or (SO0747 and SO2833 and SO2834) or (SO0747 and SO2330 and SO2833 and SO2834)

73. Diguanylate cyclase
   2 GTP => 2 Diphosphate + Cyclic diguanosine monophosphate  (cytosol)
   Genes: SO0141 or SO0341 or SO0427 or SO0555 or SO0569 or SO1480 or SO1570 or SO1646 or SO2174 or SO2434 or SO3759 or SO4217 or SO4407 or SO4425 or SO4457 or SO4657

74. GTP amine hydrolysis (spontaneous)
   GTP + H+ + H2O => Ammonium + XTP  (cytosol)
   Genes: none (spontaneous)

75. Nucleoside triphosphate pyrophosphorylase (xtp), EC 3.6.1.66
   H2O + XTP => H+ + Diphosphate + Xanthosine 5'-phosphate  (cytosol)
   Genes: SO3358

76. Guanylate cyclase, EC 4.6.1.2
   GTP => 3',5'-Cyclic GMP + Diphosphate  (cytosol)
   Genes: SO4466

77. 3',5'-cyclic-nucleotide phosphodiesterase, EC 3.1.4.35
   3',5'-Cyclic GMP + H2O => GMP + H+  (cytosol)
   Genes: SO3660

78. Linear diguanylate phosphodiesterase
   H2O + 5-Phosphoguanylyl(3->5)guanosine => 2 GMP + H+  (cytosol)

79. Nucleoside-diphosphate kinase (ATP:GDP), EC 2.7.4.6
   ATP + GDP <=> ADP + GTP  (cytosol)
   Genes: SO2018 or SO2274

80. Nucleoside-diphosphate kinase (ATP:UDP), EC 2.7.4.6
   ATP + UDP <=> ADP + UTP  (cytosol)
   Genes: SO2018 or SO2274

81. Nucleoside triphosphate pyrophosphorylase (utp), EC 3.6.1.8
   H2O + UTP => H+ + Diphosphate + UMP  (cytosol)
   Genes: SO3442

82. Ribonucleoside triphosphate reductase  UTP, EC 1.17.4.2
   Reduced thioredoxin + UTP => DUTP + H2O + Oxidized thioredoxin  (cytosol)
   Genes: SO2834

83. Ribonucleoside-triphosphate reductase (UTP) (flavodoxin)
   UTP + Flavodoxin (reduced) - obsolete => DUTP + H2O + Flavodoxin (oxidized) - obsolete  (cytosol)
   Genes: SO2834 or (SO0747 and SO2834) or (SO2330 and SO2834) or (SO2833 and SO2834) or (SO0747 and SO2330 and SO2834) or (SO0747 and SO2833 and SO2834) or (SO2330 and SO2833 and SO2834) or (SO0747 and SO2330 and SO2833 and SO2834)

84. Ribonucleoside-triphosphate reductase (UTP) (flavodoxin)
   2 Flavodoxin reduced + 2 H+ + UTP => DUTP + 2 Flavodoxin semi oxidized + H2O  (cytosol)
   Genes: SO2834 or (SO2330 and SO2834) or (SO0747 and SO2833 and SO2834) or (SO0747 and SO2330 and SO2833 and SO2834)

85. Nicotinate-nucleotide adenylyltransferase, EC 2.7.7.18
   ATP + H+ + Nicotinate D-ribonucleotide <=> Deamino-NAD+ + Diphosphate  (cytosol)
   Genes: SO1171

86. 5'-nucleotidase (XMP), EC 3.1.3.5
   H2O + Xanthosine 5'-phosphate => Phosphate + Xanthosine  (periplasm)
   Genes: SO2001

87. 5'-nucleotidase (IMP), EC 3.1.3.5
   H2O + IMP => Inosine + Phosphate  (periplasm)
   Genes: SO2001

88. 5'-nucleotidase (dIMP) (periplasm)
   DIMP + H2O => Deoxyinosine + Phosphate  (periplasm)
   Genes: SO2001

89. 5'-nucleotidase (dUMP), EC 3.1.3.89
   DUMP + H2O => Deoxyuridine + Phosphate  (periplasm)
   Genes: SO2001

90. 5'-nucleotidase (UMP), EC 3.1.3.5
   H2O + UMP => Phosphate + Uridine  (periplasm)
   Genes: SO2001

91. 5'-nucleotidase (dCMP), EC 3.1.3.89
   DCMP + H2O => Deoxycytidine + Phosphate  (periplasm)
   Genes: SO2001

92. 5'-nucleotidase (CMP), EC 3.1.3.91
   CMP + H2O => Cytidine + Phosphate  (cytosol)
   Genes: SO2001 or SO3317 or SO3435

93. Cytidine deaminase, EC 3.5.4.5
   Cytidine + H+ + H2O => Ammonium + Uridine  (cytosol)
   Genes: SO2791

94. Cytidine kinase (GTP), EC 2.7.1.48
   Cytidine + GTP => CMP + GDP + H+  (cytosol)
   Genes: SO2617

95. 5'-nucleotidase (CMP), EC 3.1.3.91
   CMP + H2O => Cytidine + Phosphate  (periplasm)
   Genes: SO2001

96. 5'-nucleotidase (dTMP), EC 3.1.3.89
   DTMP + H2O => Phosphate + Thymidine  (periplasm)
   Genes: SO2001

97. 5'-nucleotidase (dAMP), EC 3.1.3.89
   DAMP + H2O => Deoxyadenosine + Phosphate  (periplasm)
   Genes: SO2001

98. 5'-nucleotidase (AMP), EC 3.1.3.5
   AMP + H2O => Adenosine + Phosphate  (cytosol)
   Genes: SO2001 or SO3317 or SO3435

99. Adenosine deaminase, EC 3.5.4.4
   Adenosine + H+ + H2O => Inosine + Ammonium  (cytosol)
   Genes: SO4731

100. Adenosine kinase, EC 2.7.1.74
   Adenosine + ATP => ADP + AMP + H+  (cytosol)
   Genes: SO2018

101. 5'-nucleotidase (AMP), EC 3.1.3.5
   AMP + H2O => Adenosine + Phosphate  (periplasm)
   Genes: SO2001

102. 5'-nucleotidase (dGMP), EC 3.1.3.89
   DGMP + H2O => Deoxyguanosine + Phosphate  (periplasm)
   Genes: SO2001

103. 5'-nucleotidase (GMP), EC 3.1.3.5
   GMP + H2O => Guanosine + Phosphate  (periplasm)
   Genes: SO2001

104. Nucleoside-triphosphatase (GTP), EC 3.6.5.6
   GTP + H2O => GDP + H+ + Phosphate  (cytosol)
   Genes: SO0591

105. Nucleoside triphosphate pyrophosphorylase (gtp), EC 3.6.1.8
   GTP + H2O => GMP + H+ + Diphosphate  (cytosol)
   Genes: SO0410 or SO3442

106. Nucleoside triphosphate pyrophosphorylase (atp), EC 3.6.1.8
   ATP + H2O => AMP + H+ + Diphosphate  (cytosol)
   Genes: SO3442

107. Nucleoside triphosphate tripolyhydrolase
   GTP + H2O => Guanosine + Inorganic triphosphate  (cytosol)
   Genes: SO2485

108. Ribonucleoside-diphosphate reductase (ADP), EC 1.17.4.1
   ADP + Reduced thioredoxin => DADP + H2O + Oxidized thioredoxin  (cytosol)
   Genes: SO0406 or (SO2415 and SO2416) or (SO0406 and SO2415 and SO2416) or (SO0452 and SO2415 and SO2416)

109. Deoxyadenylate kinase, EC 2.7.4.3
   ATP + DAMP <=> ADP + DADP  (cytosol)
   Genes: SO1296 or SO2018

110. Nucleoside-diphosphate kinase (ATP:dADP), EC 2.7.4.6
   ATP + DADP <=> ADP + DATP  (cytosol)
   Genes: SO2018 or SO2274

111. DATP amine hydrolysis (spontaneous)
   DATP + H+ + H2O => DITP + Ammonium  (cytosol)
   Genes: none (spontaneous)

112. Nucleoside triphosphate pyrophosphorylase (ditp), EC 3.6.1.66
   DITP + H2O => DIMP + H+ + Diphosphate  (cytosol)
   Genes: SO3358

113. 5'-nucleotidase (dIMP)
   DIMP + H2O => Deoxyinosine + Phosphate  (cytosol)
   Genes: SO2484 or SO3435

114. Nucleoside triphosphate pyrophosphorylase (datp), EC 3.6.1.19
   DATP + H2O => DAMP + H+ + Diphosphate  (cytosol)
   Genes: SO3442

115. 5'-nucleotidase (dAMP), EC 3.1.3.89
   DAMP + H2O => Deoxyadenosine + Phosphate  (cytosol)
   Genes: SO2001 or SO2484 or SO3317 or SO3435

116. Deoxyadenosine deaminase, EC 3.5.4.4
   Deoxyadenosine + H+ + H2O => Deoxyinosine + Ammonium  (cytosol)
   Genes: SO4731

117. Ribonucleoside-diphosphate reductase (ADP) (glutaredoxin)
   ADP + Glutaredoxin (reduced) => DADP + Glutaredoxin (oxidized) + H2O  (cytosol)
   Genes: SO2745 or SO2880

118. Ribonucleoside-diphosphate reductase (GDP), EC 1.17.4.1
   GDP + Reduced thioredoxin => DGDP + H2O + Oxidized thioredoxin  (cytosol)
   Genes: SO0406 or (SO2415 and SO2416) or (SO0406 and SO2415 and SO2416) or (SO0452 and SO2415 and SO2416)

119. Deoxyguanylate kinase (dGMP:ATP), EC 2.7.4.8
   ATP + DGMP <=> ADP + DGDP  (cytosol)
   Genes: SO0361

120. Nucleoside-diphosphate kinase (ATP:dGDP), EC 2.7.4.6
   ATP + DGDP <=> ADP + DGTP  (cytosol)
   Genes: SO2018 or SO2274

121. Nucleoside triphosphate pyrophosphorylase (dgtp), EC 3.6.1.19
   DGTP + H2O => DGMP + H+ + Diphosphate  (cytosol)
   Genes: SO0410 or SO3442

122. 5'-nucleotidase (dGMP), EC 3.1.3.89
   DGMP + H2O => Deoxyguanosine + Phosphate  (cytosol)
   Genes: SO2001 or SO2484 or SO3317 or SO3435

123. Nucleoside triphosphate tripolyhydrolase, EC 3.1.5.1
   DGTP + H2O => Deoxyguanosine + Inorganic triphosphate  (cytosol)
   Genes: SO2485

124. Ribonucleoside-diphosphate reductase (GDP) (glutaredoxin)
   GDP + Glutaredoxin (reduced) => DGDP + Glutaredoxin (oxidized) + H2O  (cytosol)
   Genes: SO2745 or SO2880

125. Ribonucleoside-diphosphate reductase (UDP), EC 1.17.4.1
   Reduced thioredoxin + UDP => DUDP + H2O + Oxidized thioredoxin  (cytosol)
   Genes: SO0406 or (SO2415 and SO2416) or (SO0406 and SO2415 and SO2416) or (SO0452 and SO2415 and SO2416)

126. Ribonucleoside-diphosphate reductase (UDP) (glutaredoxin)
   Glutaredoxin (reduced) + UDP => DUDP + Glutaredoxin (oxidized) + H2O  (cytosol)
   Genes: SO2745 or SO2880

127. Ribonucleoside triphosphate reductase  ATP, EC 1.17.4.2
   ATP + Reduced thioredoxin => DATP + H2O + Oxidized thioredoxin  (cytosol)
   Genes: SO2834

128. Ribonucleoside-triphosphate reductase (ATP) (flavodoxin)
   ATP + Flavodoxin (reduced) - obsolete => DATP + H2O + Flavodoxin (oxidized) - obsolete  (cytosol)
   Genes: SO2834 or (SO0747 and SO2834) or (SO2330 and SO2834) or (SO2833 and SO2834) or (SO0747 and SO2330 and SO2834) or (SO0747 and SO2833 and SO2834) or (SO2330 and SO2833 and SO2834) or (SO0747 and SO2330 and SO2833 and SO2834)

129. Ribonucleoside-triphosphate reductase (ATP) (flavodoxin)
   ATP + 2 Flavodoxin reduced + 2 H+ => DATP + 2 Flavodoxin semi oxidized + H2O  (cytosol)
   Genes: SO2834 or (SO2330 and SO2834) or (SO0747 and SO2833 and SO2834) or (SO0747 and SO2330 and SO2833 and SO2834)

130. Ribonucleoside triphosphate reductase  GTP, EC 1.17.4.2
   GTP + Reduced thioredoxin => DGTP + H2O + Oxidized thioredoxin  (cytosol)
   Genes: SO2834

131. Ribonucleoside-triphosphate reductase (GTP) (flavodoxin)
   GTP + Flavodoxin (reduced) - obsolete => DGTP + H2O + Flavodoxin (oxidized) - obsolete  (cytosol)
   Genes: SO2834 or (SO0747 and SO2834) or (SO2330 and SO2834) or (SO2833 and SO2834) or (SO0747 and SO2330 and SO2834) or (SO0747 and SO2833 and SO2834) or (SO2330 and SO2833 and SO2834) or (SO0747 and SO2330 and SO2833 and SO2834)

132. Ribonucleoside-triphosphate reductase (GTP) (flavodoxin)
   2 Flavodoxin reduced + GTP + 2 H+ => DGTP + 2 Flavodoxin semi oxidized + H2O  (cytosol)
   Genes: SO2834 or (SO2330 and SO2834) or (SO0747 and SO2833 and SO2834) or (SO0747 and SO2330 and SO2833 and SO2834)